Exchange and demand reactions in an organism or community that the file does not name
Subsystem of GLP1_MODEL_with_kinetics (ChiCab01/GLP1Net), a genome-scale metabolic model of an organism or community that the file does not name. It holds 89 reactions.

Boundary reactions, nucleus, leaves the system: NF-kB; FOX01/03; FKHRL1; BAD Caspases p53; β-catenin; SRF; cytokines genes; FOXO; Elk-1.
Boundary reactions, cytosol, leaves the system: NOS; GSK-3β; Bad; PPAR; JNK; Caspase 3; mTOR; APE1; C-fos; H2O2; APP-BP1; Fe65; GADP; AICD; Tau; TUBA/TUB; PKA; DOPAL; Oxidative stress; Lewis bodies; PKCs; DAG; Proteasome; Mcl-1; CHOP; K+ channels; Calpain; AMPAR; synaptic modulator; ER chaperons; Caspase 9; Caspase 8.
Boundary reactions, mitochondrion, leaves the system: Bik Bax; MCU; ABAD; CxIV; Mitochondria dysfunction; Mfn1/2; Cx II.
Boundary reactions, mem, leaves the system: BACE1; LRP; amyloid aggregates; α7-nAchR; NMDA; VDCC.
Boundary reactions, cytosol, enters the system: p35; Tyr; RTN3/4; Ca2+ extracellular; Bid; DJ-1; TNF; GLP-1.
Boundary reactions, extracellular space, enters the system: Hg; Insulin; Glutamate excess; Fe2+ extracellular; Zn+ extracellular; IL-1; Dopamine; Adenosine; AGEs; Mn2+ extracellular; Insuline resistance.
Boundary reactions, endoplasmic reticulum, enters the system: PSEN mutated; SERCA.
Boundary reactions, mitochondrion, enters the system: LRRK2.
Boundary reactions, mem, enters the system: APP; DAT; PICR.
Boundary reactions, nucleus, enters the system: Gene cFos.
Boundary reactions, endoplasmic reticulum, leaves the system: IP3R; RyR.
Boundary reactions, extracellular space, leaves the system: NEP; sAPPα; P3; sAPPβ; Senile plaque; IDE; Degradation.